Lipoprotein lipase (gene LPL, UniProt P06858, HMDBP00310, locus 8p22); also called LPL (part 2 of 29)

Organism: Homo sapiens

Associated metabolites
DG(22:2(13Z,16Z)/15:0/0:0); DG(22:2(13Z,16Z)/16:0/0:0); DG(22:2(13Z,16Z)/16:1(9Z)/0:0); DG(22:2(13Z,16Z)/18:0/0:0); DG(22:2(13Z,16Z)/18:1(11Z)/0:0); DG(22:2(13Z,16Z)/18:1(9Z)/0:0); DG(22:2(13Z,16Z)/18:2(9Z,12Z)/0:0); DG(22:2(13Z,16Z)/18:3(6Z,9Z,12Z)/0:0); DG(22:2(13Z,16Z)/18:3(9Z,12Z,15Z)/0:0); DG(22:2(13Z,16Z)/18:4(6Z,9Z,12Z,15Z)/0:0); DG(22:2(13Z,16Z)/20:0/0:0); DG(22:2(13Z,16Z)/20:1(11Z)/0:0); DG(22:2(13Z,16Z)/20:2(11Z,14Z)/0:0); DG(22:2(13Z,16Z)/20:3(5Z,8Z,11Z)/0:0); DG(22:2(13Z,16Z)/20:3(8Z,11Z,14Z)/0:0); DG(22:2(13Z,16Z)/20:4(5Z,8Z,11Z,14Z)/0:0); DG(22:2(13Z,16Z)/20:4(8Z,11Z,14Z,17Z)/0:0); DG(22:2(13Z,16Z)/20:5(5Z,8Z,11Z,14Z,17Z)/0:0); DG(22:2(13Z,16Z)/22:0/0:0); DG(22:2(13Z,16Z)/22:1(13Z)/0:0); DG(22:2(13Z,16Z)/22:2(13Z,16Z)/0:0); DG(22:2(13Z,16Z)/22:4(7Z,10Z,13Z,16Z)/0:0); DG(22:2(13Z,16Z)/22:5(4Z,7Z,10Z,13Z,16Z)/0:0); DG(22:2(13Z,16Z)/22:5(7Z,10Z,13Z,16Z,19Z)/0:0); DG(22:2(13Z,16Z)/22:6(4Z,7Z,10Z,13Z,16Z,19Z)/0:0); DG(22:2(13Z,16Z)/24:0/0:0); DG(22:2(13Z,16Z)/24:1(15Z)/0:0); DG(22:4(7Z,10Z,13Z,16Z)/14:0/0:0); DG(22:4(7Z,10Z,13Z,16Z)/14:1(9Z)/0:0); DG(22:4(7Z,10Z,13Z,16Z)/15:0/0:0); DG(22:4(7Z,10Z,13Z,16Z)/16:0/0:0); DG(22:4(7Z,10Z,13Z,16Z)/16:1(9Z)/0:0); DG(22:4(7Z,10Z,13Z,16Z)/18:0/0:0); DG(22:4(7Z,10Z,13Z,16Z)/18:1(11Z)/0:0); DG(22:4(7Z,10Z,13Z,16Z)/18:1(9Z)/0:0); DG(22:4(7Z,10Z,13Z,16Z)/18:2(9Z,12Z)/0:0); DG(22:4(7Z,10Z,13Z,16Z)/18:3(6Z,9Z,12Z)/0:0); DG(22:4(7Z,10Z,13Z,16Z)/18:3(9Z,12Z,15Z)/0:0); DG(22:4(7Z,10Z,13Z,16Z)/18:4(6Z,9Z,12Z,15Z)/0:0); DG(22:4(7Z,10Z,13Z,16Z)/20:0/0:0); DG(22:4(7Z,10Z,13Z,16Z)/20:1(11Z)/0:0); DG(22:4(7Z,10Z,13Z,16Z)/20:2(11Z,14Z)/0:0); DG(22:4(7Z,10Z,13Z,16Z)/20:3(5Z,8Z,11Z)/0:0); DG(22:4(7Z,10Z,13Z,16Z)/20:3(8Z,11Z,14Z)/0:0); DG(22:4(7Z,10Z,13Z,16Z)/20:4(5Z,8Z,11Z,14Z)/0:0); DG(22:4(7Z,10Z,13Z,16Z)/20:4(8Z,11Z,14Z,17Z)/0:0); DG(22:4(7Z,10Z,13Z,16Z)/20:5(5Z,8Z,11Z,14Z,17Z)/0:0); DG(22:4(7Z,10Z,13Z,16Z)/22:0/0:0); DG(22:4(7Z,10Z,13Z,16Z)/22:1(13Z)/0:0); DG(22:4(7Z,10Z,13Z,16Z)/22:2(13Z,16Z)/0:0); DG(22:4(7Z,10Z,13Z,16Z)/22:4(7Z,10Z,13Z,16Z)/0:0); DG(22:4(7Z,10Z,13Z,16Z)/22:5(4Z,7Z,10Z,13Z,16Z)/0:0); DG(22:4(7Z,10Z,13Z,16Z)/22:5(7Z,10Z,13Z,16Z,19Z)/0:0); DG(22:4(7Z,10Z,13Z,16Z)/22:6(4Z,7Z,10Z,13Z,16Z,19Z)/0:0); DG(22:4(7Z,10Z,13Z,16Z)/24:0/0:0); DG(22:4(7Z,10Z,13Z,16Z)/24:1(15Z)/0:0); DG(22:5(4Z,7Z,10Z,13Z,16Z)/14:0/0:0); DG(22:5(4Z,7Z,10Z,13Z,16Z)/14:1(9Z)/0:0); DG(22:5(4Z,7Z,10Z,13Z,16Z)/15:0/0:0); DG(22:5(4Z,7Z,10Z,13Z,16Z)/16:0/0:0); DG(22:5(4Z,7Z,10Z,13Z,16Z)/16:1(9Z)/0:0); DG(22:5(4Z,7Z,10Z,13Z,16Z)/18:0/0:0); DG(22:5(4Z,7Z,10Z,13Z,16Z)/18:1(11Z)/0:0); DG(22:5(4Z,7Z,10Z,13Z,16Z)/18:1(9Z)/0:0); DG(22:5(4Z,7Z,10Z,13Z,16Z)/18:2(9Z,12Z)/0:0); DG(22:5(4Z,7Z,10Z,13Z,16Z)/18:3(6Z,9Z,12Z)/0:0); DG(22:5(4Z,7Z,10Z,13Z,16Z)/18:3(9Z,12Z,15Z)/0:0); DG(22:5(4Z,7Z,10Z,13Z,16Z)/18:4(6Z,9Z,12Z,15Z)/0:0); DG(22:5(4Z,7Z,10Z,13Z,16Z)/20:0/0:0); DG(22:5(4Z,7Z,10Z,13Z,16Z)/20:1(11Z)/0:0); DG(22:5(4Z,7Z,10Z,13Z,16Z)/20:2(11Z,14Z)/0:0); DG(22:5(4Z,7Z,10Z,13Z,16Z)/20:3(5Z,8Z,11Z)/0:0); DG(22:5(4Z,7Z,10Z,13Z,16Z)/20:3(8Z,11Z,14Z)/0:0); DG(22:5(4Z,7Z,10Z,13Z,16Z)/20:4(5Z,8Z,11Z,14Z)/0:0); DG(22:5(4Z,7Z,10Z,13Z,16Z)/20:4(8Z,11Z,14Z,17Z)/0:0); DG(22:5(4Z,7Z,10Z,13Z,16Z)/20:5(5Z,8Z,11Z,14Z,17Z)/0:0); DG(22:5(4Z,7Z,10Z,13Z,16Z)/22:0/0:0); DG(22:5(4Z,7Z,10Z,13Z,16Z)/22:1(13Z)/0:0); DG(22:5(4Z,7Z,10Z,13Z,16Z)/22:2(13Z,16Z)/0:0); DG(22:5(4Z,7Z,10Z,13Z,16Z)/22:4(7Z,10Z,13Z,16Z)/0:0); DG(22:5(4Z,7Z,10Z,13Z,16Z)/22:5(4Z,7Z,10Z,13Z,16Z)/0:0); DG(22:5(4Z,7Z,10Z,13Z,16Z)/22:5(7Z,10Z,13Z,16Z,19Z)/0:0); DG(22:5(4Z,7Z,10Z,13Z,16Z)/22:6(4Z,7Z,10Z,13Z,16Z,19Z)/0:0); DG(22:5(4Z,7Z,10Z,13Z,16Z)/24:0/0:0); DG(22:5(4Z,7Z,10Z,13Z,16Z)/24:1(15Z)/0:0); DG(22:5(7Z,10Z,13Z,16Z,19Z)/14:0/0:0); DG(22:5(7Z,10Z,13Z,16Z,19Z)/14:1(9Z)/0:0); DG(22:5(7Z,10Z,13Z,16Z,19Z)/15:0/0:0); DG(22:5(7Z,10Z,13Z,16Z,19Z)/16:0/0:0); DG(22:5(7Z,10Z,13Z,16Z,19Z)/16:1(9Z)/0:0); DG(22:5(7Z,10Z,13Z,16Z,19Z)/18:0/0:0); DG(22:5(7Z,10Z,13Z,16Z,19Z)/18:1(11Z)/0:0); DG(22:5(7Z,10Z,13Z,16Z,19Z)/18:1(9Z)/0:0); DG(22:5(7Z,10Z,13Z,16Z,19Z)/18:2(9Z,12Z)/0:0); DG(22:5(7Z,10Z,13Z,16Z,19Z)/18:3(6Z,9Z,12Z)/0:0); DG(22:5(7Z,10Z,13Z,16Z,19Z)/18:3(9Z,12Z,15Z)/0:0); DG(22:5(7Z,10Z,13Z,16Z,19Z)/18:4(6Z,9Z,12Z,15Z)/0:0); DG(22:5(7Z,10Z,13Z,16Z,19Z)/20:0/0:0); DG(22:5(7Z,10Z,13Z,16Z,19Z)/20:1(11Z)/0:0); DG(22:5(7Z,10Z,13Z,16Z,19Z)/20:2(11Z,14Z)/0:0); DG(22:5(7Z,10Z,13Z,16Z,19Z)/20:3(5Z,8Z,11Z)/0:0); DG(22:5(7Z,10Z,13Z,16Z,19Z)/20:3(8Z,11Z,14Z)/0:0); DG(22:5(7Z,10Z,13Z,16Z,19Z)/20:4(5Z,8Z,11Z,14Z)/0:0); DG(22:5(7Z,10Z,13Z,16Z,19Z)/20:4(8Z,11Z,14Z,17Z)/0:0); DG(22:5(7Z,10Z,13Z,16Z,19Z)/20:5(5Z,8Z,11Z,14Z,17Z)/0:0); DG(22:5(7Z,10Z,13Z,16Z,19Z)/22:0/0:0); DG(22:5(7Z,10Z,13Z,16Z,19Z)/22:1(13Z)/0:0); DG(22:5(7Z,10Z,13Z,16Z,19Z)/22:2(13Z,16Z)/0:0); DG(22:5(7Z,10Z,13Z,16Z,19Z)/22:4(7Z,10Z,13Z,16Z)/0:0); DG(22:5(7Z,10Z,13Z,16Z,19Z)/22:5(4Z,7Z,10Z,13Z,16Z)/0:0); DG(22:5(7Z,10Z,13Z,16Z,19Z)/22:5(7Z,10Z,13Z,16Z,19Z)/0:0); DG(22:5(7Z,10Z,13Z,16Z,19Z)/22:6(4Z,7Z,10Z,13Z,16Z,19Z)/0:0); DG(22:5(7Z,10Z,13Z,16Z,19Z)/24:0/0:0); DG(22:5(7Z,10Z,13Z,16Z,19Z)/24:1(15Z)/0:0); DG(22:6(4Z,7Z,10Z,13Z,16Z,19Z)/14:0/0:0); DG(22:6(4Z,7Z,10Z,13Z,16Z,19Z)/14:1(9Z)/0:0); DG(22:6(4Z,7Z,10Z,13Z,16Z,19Z)/15:0/0:0); DG(22:6(4Z,7Z,10Z,13Z,16Z,19Z)/16:0/0:0); DG(22:6(4Z,7Z,10Z,13Z,16Z,19Z)/16:1(9Z)/0:0); DG(22:6(4Z,7Z,10Z,13Z,16Z,19Z)/18:0/0:0); DG(22:6(4Z,7Z,10Z,13Z,16Z,19Z)/18:1(11Z)/0:0); DG(22:6(4Z,7Z,10Z,13Z,16Z,19Z)/18:1(9Z)/0:0); DG(22:6(4Z,7Z,10Z,13Z,16Z,19Z)/18:2(9Z,12Z)/0:0); DG(22:6(4Z,7Z,10Z,13Z,16Z,19Z)/18:3(6Z,9Z,12Z)/0:0); DG(22:6(4Z,7Z,10Z,13Z,16Z,19Z)/18:3(9Z,12Z,15Z)/0:0); DG(22:6(4Z,7Z,10Z,13Z,16Z,19Z)/18:4(6Z,9Z,12Z,15Z)/0:0); DG(22:6(4Z,7Z,10Z,13Z,16Z,19Z)/20:0/0:0); DG(22:6(4Z,7Z,10Z,13Z,16Z,19Z)/20:1(11Z)/0:0); DG(22:6(4Z,7Z,10Z,13Z,16Z,19Z)/20:2(11Z,14Z)/0:0); DG(22:6(4Z,7Z,10Z,13Z,16Z,19Z)/20:3(5Z,8Z,11Z)/0:0); DG(22:6(4Z,7Z,10Z,13Z,16Z,19Z)/20:3(8Z,11Z,14Z)/0:0); DG(22:6(4Z,7Z,10Z,13Z,16Z,19Z)/20:4(5Z,8Z,11Z,14Z)/0:0); DG(22:6(4Z,7Z,10Z,13Z,16Z,19Z)/20:4(8Z,11Z,14Z,17Z)/0:0); DG(22:6(4Z,7Z,10Z,13Z,16Z,19Z)/20:5(5Z,8Z,11Z,14Z,17Z)/0:0); DG(22:6(4Z,7Z,10Z,13Z,16Z,19Z)/22:0/0:0); DG(22:6(4Z,7Z,10Z,13Z,16Z,19Z)/22:1(13Z)/0:0); DG(22:6(4Z,7Z,10Z,13Z,16Z,19Z)/22:2(13Z,16Z)/0:0); DG(22:6(4Z,7Z,10Z,13Z,16Z,19Z)/22:4(7Z,10Z,13Z,16Z)/0:0); DG(22:6(4Z,7Z,10Z,13Z,16Z,19Z)/22:5(4Z,7Z,10Z,13Z,16Z)/0:0); DG(22:6(4Z,7Z,10Z,13Z,16Z,19Z)/22:5(7Z,10Z,13Z,16Z,19Z)/0:0); DG(22:6(4Z,7Z,10Z,13Z,16Z,19Z)/22:6(4Z,7Z,10Z,13Z,16Z,19Z)/0:0); DG(22:6(4Z,7Z,10Z,13Z,16Z,19Z)/24:0/0:0); DG(22:6(4Z,7Z,10Z,13Z,16Z,19Z)/24:1(15Z)/0:0); DG(24:0/14:0/0:0); DG(24:0/14:1(9Z)/0:0); DG(24:0/15:0/0:0); DG(24:0/16:0/0:0); DG(24:0/16:1(9Z)/0:0); DG(24:0/18:0/0:0); DG(24:0/18:1(11Z)/0:0); DG(24:0/18:1(9Z)/0:0); DG(24:0/18:2(9Z,12Z)/0:0); DG(24:0/18:3(6Z,9Z,12Z)/0:0); DG(24:0/18:3(9Z,12Z,15Z)/0:0); DG(24:0/18:4(6Z,9Z,12Z,15Z)/0:0); DG(24:0/20:0/0:0); DG(24:0/20:1(11Z)/0:0); DG(24:0/20:2(11Z,14Z)/0:0); DG(24:0/20:3(5Z,8Z,11Z)/0:0); DG(24:0/20:3(8Z,11Z,14Z)/0:0); DG(24:0/20:4(5Z,8Z,11Z,14Z)/0:0); DG(24:0/20:4(8Z,11Z,14Z,17Z)/0:0); DG(24:0/20:5(5Z,8Z,11Z,14Z,17Z)/0:0); DG(24:0/22:0/0:0); DG(24:0/22:1(13Z)/0:0); DG(24:0/22:2(13Z,16Z)/0:0); DG(24:0/22:4(7Z,10Z,13Z,16Z)/0:0); DG(24:0/22:5(4Z,7Z,10Z,13Z,16Z)/0:0); DG(24:0/22:5(7Z,10Z,13Z,16Z,19Z)/0:0); DG(24:0/22:6(4Z,7Z,10Z,13Z,16Z,19Z)/0:0); DG(24:0/24:0/0:0); DG(24:0/24:1(15Z)/0:0); DG(24:1(15Z)/14:0/0:0); DG(24:1(15Z)/14:1(9Z)/0:0); DG(24:1(15Z)/15:0/0:0); DG(24:1(15Z)/16:0/0:0); DG(24:1(15Z)/16:1(9Z)/0:0); DG(24:1(15Z)/18:0/0:0); DG(24:1(15Z)/18:1(11Z)/0:0); DG(24:1(15Z)/18:1(9Z)/0:0); DG(24:1(15Z)/18:2(9Z,12Z)/0:0); DG(24:1(15Z)/18:3(6Z,9Z,12Z)/0:0); DG(24:1(15Z)/18:3(9Z,12Z,15Z)/0:0); DG(24:1(15Z)/18:4(6Z,9Z,12Z,15Z)/0:0); DG(24:1(15Z)/20:0/0:0); DG(24:1(15Z)/20:1(11Z)/0:0); DG(24:1(15Z)/20:2(11Z,14Z)/0:0); DG(24:1(15Z)/20:3(5Z,8Z,11Z)/0:0); DG(24:1(15Z)/20:3(8Z,11Z,14Z)/0:0); DG(24:1(15Z)/20:4(5Z,8Z,11Z,14Z)/0:0); DG(24:1(15Z)/20:4(8Z,11Z,14Z,17Z)/0:0); DG(24:1(15Z)/20:5(5Z,8Z,11Z,14Z,17Z)/0:0); DG(24:1(15Z)/22:0/0:0); DG(24:1(15Z)/22:1(13Z)/0:0); DG(24:1(15Z)/22:2(13Z,16Z)/0:0); DG(24:1(15Z)/22:4(7Z,10Z,13Z,16Z)/0:0); DG(24:1(15Z)/22:5(4Z,7Z,10Z,13Z,16Z)/0:0); DG(24:1(15Z)/22:5(7Z,10Z,13Z,16Z,19Z)/0:0); DG(24:1(15Z)/22:6(4Z,7Z,10Z,13Z,16Z,19Z)/0:0); DG(24:1(15Z)/24:0/0:0); DG(24:1(15Z)/24:1(15Z)/0:0); DG(O-16:0/18:0/0:0); TG(10:0/10:0/10:0); TG(16:0/16:0/16:0); TG(16:0/16:0/18:0); TG(16:0/16:0/20:0); TG(16:0/16:0/16:1(9Z)); TG(16:0/16:0/18:1(9Z)); TG(16:0/16:0/20:1(11Z)); TG(16:0/16:0/18:2(9Z,12Z)); TG(16:0/16:0/20:4(5Z,8Z,11Z,14Z)); TG(16:0/18:0/18:0); TG(16:0/18:0/20:0); TG(16:0/18:0/18:1(9Z)); TG(16:0/18:0/20:1(11Z)); TG(16:0/18:0/18:2(9Z,12Z)); TG(16:0/18:0/20:4(5Z,8Z,11Z,14Z)); TG(16:0/20:0/20:0); TG(16:0/20:0/20:1(11Z)); TG(16:0/20:0/20:4(5Z,8Z,11Z,14Z)); TG(16:0/16:1(9Z)/18:0); TG(16:0/16:1(9Z)/20:0); TG(16:0/16:1(9Z)/16:1(9Z)); TG(16:0/16:1(9Z)/18:1(9Z)); TG(16:0/16:1(9Z)/20:1(11Z)); TG(16:0/16:1(9Z)/18:2(9Z,12Z)); TG(16:0/16:1(9Z)/20:4(5Z,8Z,11Z,14Z)); TG(16:0/18:1(9Z)/20:0); TG(16:0/18:1(9Z)/18:1(9Z)); TG(16:0/18:1(9Z)/20:1(11Z)); TG(16:0/18:1(9Z)/18:2(9Z,12Z)); TG(16:0/18:1(9Z)/20:4(5Z,8Z,11Z,14Z)); TG(16:0/20:1(11Z)/20:1(11Z)); TG(16:0/20:1(11Z)/20:4(5Z,8Z,11Z,14Z)); TG(16:0/18:2(9Z,12Z)/20:0); TG(16:0/18:2(9Z,12Z)/20:1(11Z)); TG(16:0/18:2(9Z,12Z)/18:2(9Z,12Z)); TG(16:0/18:2(9Z,12Z)/20:4(5Z,8Z,11Z,14Z)); TG(16:0/20:4(5Z,8Z,11Z,14Z)/20:4(5Z,8Z,11Z,14Z)); TG(18:0/18:0/18:0); TG(18:0/18:0/20:0); TG(18:0/18:0/18:1(9Z)); TG(18:0/18:0/20:1(11Z)); TG(18:0/18:0/18:2(9Z,12Z)); TG(18:0/18:0/20:4(5Z,8Z,11Z,14Z)); TG(18:0/20:0/20:0); TG(18:0/20:0/20:1(11Z)); TG(18:0/20:0/20:4(5Z,8Z,11Z,14Z)); TG(18:0/18:1(9Z)/20:0); TG(18:0/18:1(9Z)/18:1(9Z)); TG(18:0/18:1(9Z)/20:1(11Z)); TG(18:0/18:1(9Z)/18:2(9Z,12Z)); TG(18:0/18:1(9Z)/20:4(5Z,8Z,11Z,14Z)); TG(18:0/20:1(11Z)/20:1(11Z)); TG(18:0/20:1(11Z)/20:4(5Z,8Z,11Z,14Z)); TG(18:0/18:2(9Z,12Z)/20:0); TG(18:0/18:2(9Z,12Z)/20:1(11Z)); TG(18:0/18:2(9Z,12Z)/18:2(9Z,12Z)); TG(18:0/18:2(9Z,12Z)/20:4(5Z,8Z,11Z,14Z)); TG(18:0/20:4(5Z,8Z,11Z,14Z)/20:4(5Z,8Z,11Z,14Z)); TG(20:0/20:0/20:0); TG(20:0/20:0/20:1(11Z)); TG(20:0/20:0/20:4(5Z,8Z,11Z,14Z)); TG(20:0/20:1(11Z)/20:1(11Z)); TG(20:0/20:1(11Z)/20:4(5Z,8Z,11Z,14Z)); TG(20:0/20:4(5Z,8Z,11Z,14Z)/20:4(5Z,8Z,11Z,14Z)); TG(16:1(9Z)/18:0/18:0); TG(16:1(9Z)/18:0/20:0); TG(16:1(9Z)/18:0/18:1(9Z)); TG(16:1(9Z)/18:0/20:1(11Z)); TG(16:1(9Z)/18:0/18:2(9Z,12Z)); TG(16:1(9Z)/18:0/20:4(5Z,8Z,11Z,14Z)); TG(16:1(9Z)/20:0/20:0); TG(16:1(9Z)/20:0/20:1(11Z)); TG(16:1(9Z)/20:0/20:4(5Z,8Z,11Z,14Z)); TG(16:1(9Z)/16:1(9Z)/18:0); TG(16:1(9Z)/16:1(9Z)/20:0); TG(16:1(9Z)/16:1(9Z)/16:1(9Z)); TG(16:1(9Z)/16:1(9Z)/18:1(9Z)); TG(16:1(9Z)/16:1(9Z)/20:1(11Z)); TG(16:1(9Z)/16:1(9Z)/18:2(9Z,12Z)); TG(16:1(9Z)/16:1(9Z)/20:4(5Z,8Z,11Z,14Z)); TG(16:1(9Z)/18:1(9Z)/20:0); TG(16:1(9Z)/18:1(9Z)/18:1(9Z)); TG(16:1(9Z)/18:1(9Z)/20:1(11Z)); TG(16:1(9Z)/18:1(9Z)/18:2(9Z,12Z)); TG(16:1(9Z)/18:1(9Z)/20:4(5Z,8Z,11Z,14Z)); TG(16:1(9Z)/20:1(11Z)/20:1(11Z)); TG(16:1(9Z)/20:1(11Z)/20:4(5Z,8Z,11Z,14Z)); TG(16:1(9Z)/18:2(9Z,12Z)/20:0); TG(16:1(9Z)/18:2(9Z,12Z)/20:1(11Z)); TG(16:1(9Z)/18:2(9Z,12Z)/18:2(9Z,12Z)); TG(16:1(9Z)/18:2(9Z,12Z)/20:4(5Z,8Z,11Z,14Z)); TG(16:1(9Z)/20:4(5Z,8Z,11Z,14Z)/20:4(5Z,8Z,11Z,14Z)); TG(18:1(9Z)/20:0/20:0); TG(18:1(9Z)/20:0/20:1(11Z)); TG(18:1(9Z)/20:0/20:4(5Z,8Z,11Z,14Z)); TG(18:1(9Z)/18:1(9Z)/20:0); TG(18:1(9Z)/18:1(9Z)/18:1(9Z)); TG(18:1(9Z)/18:1(9Z)/20:1(11Z)); TG(18:1(9Z)/18:1(9Z)/18:2(9Z,12Z)); TG(18:1(9Z)/18:1(9Z)/20:4(5Z,8Z,11Z,14Z)); TG(18:1(9Z)/20:1(11Z)/20:1(11Z)); TG(18:1(9Z)/20:1(11Z)/20:4(5Z,8Z,11Z,14Z)); TG(18:1(9Z)/18:2(9Z,12Z)/20:0); TG(18:1(9Z)/18:2(9Z,12Z)/20:1(11Z)); TG(18:1(9Z)/18:2(9Z,12Z)/18:2(9Z,12Z)); TG(18:1(9Z)/18:2(9Z,12Z)/20:4(5Z,8Z,11Z,14Z)); TG(18:1(9Z)/20:4(5Z,8Z,11Z,14Z)/20:4(5Z,8Z,11Z,14Z)); TG(20:1(11Z)/20:1(11Z)/20:1(11Z)); TG(20:1(11Z)/20:1(11Z)/20:4(5Z,8Z,11Z,14Z)); TG(20:1(11Z)/20:4(5Z,8Z,11Z,14Z)/20:4(5Z,8Z,11Z,14Z)); TG(18:2(9Z,12Z)/20:0/20:0); TG(18:2(9Z,12Z)/20:0/20:1(11Z)); TG(18:2(9Z,12Z)/20:0/20:4(5Z,8Z,11Z,14Z)); TG(18:2(9Z,12Z)/20:1(11Z)/20:1(11Z)); TG(18:2(9Z,12Z)/20:1(11Z)/20:4(5Z,8Z,11Z,14Z)); TG(18:2(9Z,12Z)/18:2(9Z,12Z)/20:0); TG(18:2(9Z,12Z)/18:2(9Z,12Z)/20:1(11Z)); TG(18:2(9Z,12Z)/18:2(9Z,12Z)/18:2(9Z,12Z)); TG(18:2(9Z,12Z)/18:2(9Z,12Z)/20:4(5Z,8Z,11Z,14Z)); TG(18:2(9Z,12Z)/20:4(5Z,8Z,11Z,14Z)/20:4(5Z,8Z,11Z,14Z)); TG(20:4(5Z,8Z,11Z,14Z)/20:4(5Z,8Z,11Z,14Z)/20:4(5Z,8Z,11Z,14Z)); TG(16:0/14:0/16:0); TG(16:0/14:0/16:1(9Z)); TG(16:0/14:0/18:0); TG(16:0/14:0/18:1(9Z)); TG(16:0/14:0/18:2(9Z,12Z)); TG(16:0/16:0/18:1(11Z)); TG(16:0/16:0/18:3(9Z,12Z,15Z)); TG(16:0/16:0/22:6(4Z,7Z,10Z,13Z,16Z,19Z)); TG(16:1(9Z)/14:0/16:1(9Z)); TG(16:1(9Z)/14:0/18:1(11Z)); TG(16:1(9Z)/14:0/18:1(9Z)); TG(16:1(9Z)/14:0/18:2(9Z,12Z)); TG(16:1(9Z)/16:0/18:1(11Z)); TG(16:1(9Z)/16:0/18:3(9Z,12Z,15Z)); TG(16:1(9Z)/18:0/18:1(11Z)); TG(18:0/14:0/16:1(9Z)); TG(18:0/14:0/18:0); TG(18:0/14:0/18:1(11Z)); TG(18:0/14:0/18:1(9Z)); TG(18:0/14:0/18:2(9Z,12Z)); TG(18:0/16:0/18:1(11Z)); TG(18:0/16:0/18:3(9Z,12Z,15Z)); TG(18:0/18:0/18:1(11Z)); TG(18:1(11Z)/14:0/18:1(11Z)); TG(18:1(11Z)/14:0/18:1(9Z)); TG(18:1(11Z)/14:0/18:2(9Z,12Z)); TG(18:1(11Z)/16:0/18:1(11Z)); TG(18:1(11Z)/16:0/18:1(9Z)); TG(18:1(11Z)/16:0/18:2(9Z,12Z)); TG(18:1(11Z)/16:0/18:3(9Z,12Z,15Z)); TG(18:1(11Z)/16:0/20:4(5Z,8Z,11Z,14Z)); TG(18:1(11Z)/16:1(9Z)/18:1(11Z)); TG(18:1(11Z)/16:1(9Z)/18:1(9Z)); TG(18:1(11Z)/16:1(9Z)/18:2(9Z,12Z)); TG(18:1(11Z)/18:0/18:1(11Z)); TG(18:1(11Z)/18:0/18:1(9Z)); TG(18:1(11Z)/18:0/18:2(9Z,12Z)); TG(18:1(9Z)/14:0/18:1(9Z)); TG(18:1(9Z)/14:0/18:2(9Z,12Z)); TG(18:1(9Z)/14:0/20:4(5Z,8Z,11Z,14Z)); TG(18:1(9Z)/16:0/18:3(9Z,12Z,15Z)); TG(18:1(9Z)/16:0/20:2(11Z,14Z)); TG(18:1(9Z)/16:0/20:5(5Z,8Z,11Z,14Z,17Z)); TG(18:1(9Z)/16:0/22:5(7Z,10Z,13Z,16Z,19Z)); TG(18:1(9Z)/16:0/22:6(4Z,7Z,10Z,13Z,16Z,19Z)); TG(18:1(9Z)/18:0/18:3(9Z,12Z,15Z)); TG(18:1(9Z)/18:1(11Z)/18:1(9Z)); TG(18:1(9Z)/18:1(11Z)/18:2(9Z,12Z)); TG(18:1(9Z)/18:1(9Z)/18:3(6Z,9Z,12Z)); TG(18:1(9Z)/18:1(9Z)/18:3(9Z,12Z,15Z)); TG(18:1(9Z)/18:1(9Z)/20:2(11Z,14Z)); TG(18:1(9Z)/18:1(9Z)/20:3(5Z,8Z,11Z)); TG(18:1(9Z)/18:1(9Z)/20:3(8Z,11Z,14Z)); TG(18:1(9Z)/18:1(9Z)/20:5(5Z,8Z,11Z,14Z,17Z)); TG(18:1(9Z)/18:1(9Z)/22:6(4Z,7Z,10Z,13Z,16Z,19Z)); TG(18:1(9Z)/18:1(9Z)/22:1(13Z)); TG(18:1(9Z)/18:1(9Z)/22:4(7Z,10Z,13Z,16Z)); TG(18:1(9Z)/18:1(9Z)/22:5(7Z,10Z,13Z,16Z,19Z)); TG(18:2(9Z,12Z)/16:0/22:5(7Z,10Z,13Z,16Z,19Z)); TG(18:2(9Z,12Z)/14:0/18:2(9Z,12Z)); TG(18:2(9Z,12Z)/14:0/18:3(9Z,12Z,15Z)); TG(18:2(9Z,12Z)/14:0/20:4(5Z,8Z,11Z,14Z)); TG(18:2(9Z,12Z)/16:0/18:3(9Z,12Z,15Z)); TG(18:2(9Z,12Z)/16:0/20:2(11Z,14Z)); TG(18:2(9Z,12Z)/16:0/20:5(5Z,8Z,11Z,14Z,17Z)); TG(18:2(9Z,12Z)/16:0/22:6(4Z,7Z,10Z,13Z,16Z,19Z)); TG(18:2(9Z,12Z)/18:0/18:3(9Z,12Z,15Z)); TG(18:2(9Z,12Z)/18:0/22:6(4Z,7Z,10Z,13Z,16Z,19Z)); TG(18:2(9Z,12Z)/18:1(11Z)/18:2(9Z,12Z)); TG(18:2(9Z,12Z)/18:1(11Z)/20:4(5Z,8Z,11Z,14Z)); TG(18:2(9Z,12Z)/18:1(9Z)/18:3(6Z,9Z,12Z)); TG(18:2(9Z,12Z)/18:1(9Z)/18:3(9Z,12Z,15Z)); TG(18:2(9Z,12Z)/18:1(9Z)/20:5(5Z,8Z,11Z,14Z,17Z)); TG(18:2(9Z,12Z)/18:1(9Z)/20:2(11Z,14Z)); TG(18:2(9Z,12Z)/18:1(9Z)/20:3(8Z,11Z,14Z)); TG(18:2(9Z,12Z)/18:1(9Z)/22:4(7Z,10Z,13Z,16Z)); TG(18:2(9Z,12Z)/18:1(9Z)/22:5(7Z,10Z,13Z,16Z,19Z)); TG(18:2(9Z,12Z)/18:1(9Z)/22:6(4Z,7Z,10Z,13Z,16Z,19Z)); TG(18:2(9Z,12Z)/18:2(9Z,12Z)/18:3(6Z,9Z,12Z)); TG(18:2(9Z,12Z)/18:2(9Z,12Z)/18:3(9Z,12Z,15Z)); TG(18:2(9Z,12Z)/18:2(9Z,12Z)/20:2(11Z,14Z)); TG(18:2(9Z,12Z)/18:2(9Z,12Z)/20:3(8Z,11Z,14Z)); TG(18:2(9Z,12Z)/18:2(9Z,12Z)/20:5(5Z,8Z,11Z,14Z,17Z)); TG(18:2(9Z,12Z)/18:2(9Z,12Z)/22:4(7Z,10Z,13Z,16Z)); TG(18:2(9Z,12Z)/18:2(9Z,12Z)/22:5(7Z,10Z,13Z,16Z,19Z)); TG(18:2(9Z,12Z)/18:2(9Z,12Z)/22:6(4Z,7Z,10Z,13Z,16Z,19Z)); TG(18:3(9Z,12Z,15Z)/14:0/18:3(9Z,12Z,15Z)); TG(18:3(9Z,12Z,15Z)/14:0/22:6(4Z,7Z,10Z,13Z,16Z,19Z)); TG(18:3(9Z,12Z,15Z)/16:0/18:3(9Z,12Z,15Z)); TG(18:3(9Z,12Z,15Z)/16:0/22:6(4Z,7Z,10Z,13Z,16Z,19Z)); TG(18:3(9Z,12Z,15Z)/18:0/18:3(9Z,12Z,15Z)); TG(18:3(9Z,12Z,15Z)/18:1(11Z)/18:3(9Z,12Z,15Z)); TG(18:3(9Z,12Z,15Z)/18:1(9Z)/18:3(9Z,12Z,15Z)); TG(18:3(9Z,12Z,15Z)/18:1(9Z)/20:5(5Z,8Z,11Z,14Z,17Z)); TG(18:3(9Z,12Z,15Z)/18:1(9Z)/22:5(7Z,10Z,13Z,16Z,19Z)); TG(18:3(9Z,12Z,15Z)/18:1(9Z)/22:6(4Z,7Z,10Z,13Z,16Z,19Z)); TG(18:3(9Z,12Z,15Z)/18:2(9Z,12Z)/18:3(9Z,12Z,15Z)); TG(18:3(9Z,12Z,15Z)/18:2(9Z,12Z)/20:5(5Z,8Z,11Z,14Z,17Z)); TG(18:3(9Z,12Z,15Z)/18:2(9Z,12Z)/22:5(7Z,10Z,13Z,16Z,19Z)); TG(18:3(9Z,12Z,15Z)/18:2(9Z,12Z)/22:6(4Z,7Z,10Z,13Z,16Z,19Z)); TG(18:3(9Z,12Z,15Z)/18:3(9Z,12Z,15Z)/22:5(7Z,10Z,13Z,16Z,19Z)); TG(18:3(9Z,12Z,15Z)/18:3(9Z,12Z,15Z)/22:6(4Z,7Z,10Z,13Z,16Z,19Z)); TG(18:3(9Z,12Z,15Z)/20:4(5Z,8Z,11Z,14Z)/18:3(9Z,12Z,15Z)); TG(18:3(9Z,12Z,15Z)/20:4(5Z,8Z,11Z,14Z)/20:5(5Z,8Z,11Z,14Z,17Z)); TG(18:3(9Z,12Z,15Z)/20:4(5Z,8Z,11Z,14Z)/22:5(7Z,10Z,13Z,16Z,19Z)); TG(18:3(9Z,12Z,15Z)/20:4(5Z,8Z,11Z,14Z)/22:6(4Z,7Z,10Z,13Z,16Z,19Z)); TG(20:4(5Z,8Z,11Z,14Z)/14:0/18:3(9Z,12Z,15Z)); TG(20:4(5Z,8Z,11Z,14Z)/14:0/20:4(5Z,8Z,11Z,14Z)); TG(20:4(5Z,8Z,11Z,14Z)/16:0/18:3(9Z,12Z,15Z)); TG(20:4(5Z,8Z,11Z,14Z)/16:0/22:6(4Z,7Z,10Z,13Z,16Z,19Z)); TG(20:4(5Z,8Z,11Z,14Z)/18:0/18:3(9Z,12Z,15Z)); TG(20:4(5Z,8Z,11Z,14Z)/18:1(11Z)/20:4(5Z,8Z,11Z,14Z)); TG(20:4(5Z,8Z,11Z,14Z)/18:1(9Z)/18:3(9Z,12Z,15Z)); TG(20:4(5Z,8Z,11Z,14Z)/18:1(9Z)/20:5(5Z,8Z,11Z,14Z,17Z)); TG(20:4(5Z,8Z,11Z,14Z)/18:1(9Z)/22:5(7Z,10Z,13Z,16Z,19Z)); TG(20:4(5Z,8Z,11Z,14Z)/18:1(9Z)/22:6(4Z,7Z,10Z,13Z,16Z,19Z)); TG(20:4(5Z,8Z,11Z,14Z)/18:2(9Z,12Z)/18:3(9Z,12Z,15Z)); TG(20:4(5Z,8Z,11Z,14Z)/18:2(9Z,12Z)/20:5(5Z,8Z,11Z,14Z,17Z)); TG(20:4(5Z,8Z,11Z,14Z)/18:2(9Z,12Z)/22:5(7Z,10Z,13Z,16Z,19Z)); TG(20:4(5Z,8Z,11Z,14Z)/18:2(9Z,12Z)/22:6(4Z,7Z,10Z,13Z,16Z,19Z)); TG(20:4(5Z,8Z,11Z,14Z)/20:4(5Z,8Z,11Z,14Z)/18:3(9Z,12Z,15Z)); TG(20:4(5Z,8Z,11Z,14Z)/20:4(5Z,8Z,11Z,14Z)/22:6(4Z,7Z,10Z,13Z,16Z,19Z)); TG(20:5(5Z,8Z,11Z,14Z,17Z)/18:1(9Z)/20:5(5Z,8Z,11Z,14Z,17Z)); TG(20:5(5Z,8Z,11Z,14Z,17Z)/18:1(9Z)/22:5(7Z,10Z,13Z,16Z,19Z)); TG(20:5(5Z,8Z,11Z,14Z,17Z)/18:1(9Z)/22:6(4Z,7Z,10Z,13Z,16Z,19Z)); TG(20:5(5Z,8Z,11Z,14Z,17Z)/18:2(9Z,12Z)/20:5(5Z,8Z,11Z,14Z,17Z)); TG(20:5(5Z,8Z,11Z,14Z,17Z)/18:2(9Z,12Z)/22:5(7Z,10Z,13Z,16Z,19Z)); TG(20:5(5Z,8Z,11Z,14Z,17Z)/18:2(9Z,12Z)/22:6(4Z,7Z,10Z,13Z,16Z,19Z)); TG(20:5(5Z,8Z,11Z,14Z,17Z)/18:3(9Z,12Z,15Z)/20:5(5Z,8Z,11Z,14Z,17Z)); TG(20:5(5Z,8Z,11Z,14Z,17Z)/18:3(9Z,12Z,15Z)/22:5(7Z,10Z,13Z,16Z,19Z)); TG(20:5(5Z,8Z,11Z,14Z,17Z)/18:3(9Z,12Z,15Z)/22:6(4Z,7Z,10Z,13Z,16Z,19Z)); TG(22:5(7Z,10Z,13Z,16Z,19Z)/16:0/22:5(7Z,10Z,13Z,16Z,19Z)); TG(22:5(7Z,10Z,13Z,16Z,19Z)/16:0/22:6(4Z,7Z,10Z,13Z,16Z,19Z)); TG(22:5(7Z,10Z,13Z,16Z,19Z)/18:1(9Z)/22:5(7Z,10Z,13Z,16Z,19Z)); TG(22:5(7Z,10Z,13Z,16Z,19Z)/18:1(9Z)/22:6(4Z,7Z,10Z,13Z,16Z,19Z)); TG(22:5(7Z,10Z,13Z,16Z,19Z)/18:2(9Z,12Z)/22:5(7Z,10Z,13Z,16Z,19Z)); TG(22:5(7Z,10Z,13Z,16Z,19Z)/18:2(9Z,12Z)/22:6(4Z,7Z,10Z,13Z,16Z,19Z)); TG(22:5(7Z,10Z,13Z,16Z,19Z)/18:3(9Z,12Z,15Z)/22:5(7Z,10Z,13Z,16Z,19Z)); TG(22:5(7Z,10Z,13Z,16Z,19Z)/18:3(9Z,12Z,15Z)/22:6(4Z,7Z,10Z,13Z,16Z,19Z)); TG(22:5(7Z,10Z,13Z,16Z,19Z)/20:4(5Z,8Z,11Z,14Z)/22:5(7Z,10Z,13Z,16Z,19Z)); TG(22:5(7Z,10Z,13Z,16Z,19Z)/20:4(5Z,8Z,11Z,14Z)/22:6(4Z,7Z,10Z,13Z,16Z,19Z)); TG(22:5(7Z,10Z,13Z,16Z,19Z)/20:5(5Z,8Z,11Z,14Z,17Z)/22:5(7Z,10Z,13Z,16Z,19Z)); TG(22:5(7Z,10Z,13Z,16Z,19Z)/20:5(5Z,8Z,11Z,14Z,17Z)/22:6(4Z,7Z,10Z,13Z,16Z,19Z)); TG(22:5(7Z,10Z,13Z,16Z,19Z)/22:5(7Z,10Z,13Z,16Z,19Z)/22:6(4Z,7Z,10Z,13Z,16Z,19Z)); TG(22:6(4Z,7Z,10Z,13Z,16Z,19Z)/16:1(9Z)/22:6(4Z,7Z,10Z,13Z,16Z,19Z)); TG(22:6(4Z,7Z,10Z,13Z,16Z,19Z)/18:0/22:6(4Z,7Z,10Z,13Z,16Z,19Z)); TG(22:6(4Z,7Z,10Z,13Z,16Z,19Z)/18:2(9Z,12Z)/22:6(4Z,7Z,10Z,13Z,16Z,19Z)); TG(22:6(4Z,7Z,10Z,13Z,16Z,19Z)/18:3(9Z,12Z,15Z)/22:6(4Z,7Z,10Z,13Z,16Z,19Z)); TG(22:6(4Z,7Z,10Z,13Z,16Z,19Z)/20:4(5Z,8Z,11Z,14Z)/22:6(4Z,7Z,10Z,13Z,16Z,19Z)); TG(22:6(4Z,7Z,10Z,13Z,16Z,19Z)/20:5(5Z,8Z,11Z,14Z,17Z)/22:6(4Z,7Z,10Z,13Z,16Z,19Z)); TG(22:6(4Z,7Z,10Z,13Z,16Z,19Z)/22:5(7Z,10Z,13Z,16Z,19Z)/22:6(4Z,7Z,10Z,13Z,16Z,19Z)); TG(22:6(4Z,7Z,10Z,13Z,16Z,19Z)/22:6(4Z,7Z,10Z,13Z,16Z,19Z)/22:6(4Z,7Z,10Z,13Z,16Z,19Z)); TG(8:0/8:0/8:0); TG(12:0/12:0/12:0); TG(15:0/16:0/20:2(11Z,14Z)); TG(15:0/16:0/20:3(8Z,11Z,14Z)); TG(15:0/16:0/20:4(5Z,8Z,11Z,14Z)); TG(15:0/18:0/18:2(9Z,12Z)); TG(15:0/18:0/18:3(9Z,12Z,15Z)); TG(15:0/18:1(9Z)/16:0); TG(15:0/18:1(9Z)/16:1(9Z)); TG(15:0/18:1(9Z)/18:1(9Z)); TG(15:0/18:1(9Z)/18:2(9Z,12Z)); TG(15:0/18:1(9Z)/18:3(9Z,12Z,15Z)); TG(15:0/18:2(9Z,12Z)/16:0); TG(15:0/18:2(9Z,12Z)/18:2(9Z,12Z)); TG(15:0/20:0/14:1(9Z)); TG(15:0/20:1(11Z)/14:0); DG(O-18:0/2:0/0:0); Tridecanoic acid; Myristic acid; Palmitic acid; Heptadecanoyl CoA; Stearic acid; Arachidonic acid; Arachidic acid; Heptadecanoic acid; Pentadecanoic acid; Glycerol; Water; TG(14:0/14:0/14:0); TG(14:0/14:0/15:0); TG(14:0/14:0/16:0); TG(14:0/14:0/18:0); TG(14:0/14:0/20:0); TG(14:0/14:0/22:0); TG(14:0/14:0/24:0); TG(14:0/14:0/14:1(9Z)); TG(14:0/14:0/16:1(9Z)); TG(14:0/14:0/18:1(11Z)); TG(14:0/14:0/18:1(9Z)); TG(14:0/14:0/20:1(11Z)); TG(14:0/14:0/20:3(5Z,8Z,11Z)); TG(14:0/14:0/22:1(13Z)); TG(14:0/14:0/24:1(15Z)); TG(14:0/14:0/18:2(9Z,12Z)); TG(14:0/14:0/18:3(6Z,9Z,12Z)); TG(14:0/14:0/20:2n6); TG(14:0/14:0/20:3n6); TG(14:0/14:0/20:4(5Z,8Z,11Z,14Z)); TG(14:0/14:0/22:2(13Z,16Z)); TG(14:0/14:0/22:4(7Z,10Z,13Z,16Z)); TG(14:0/14:0/22:5(4Z,7Z,10Z,13Z,16Z)); TG(14:0/14:0/18:3(9Z,12Z,15Z)); TG(14:0/14:0/18:4(6Z,9Z,12Z,15Z)); TG(14:0/14:0/20:4(8Z,11Z,14Z,17Z)); TG(14:0/14:0/20:5(5Z,8Z,11Z,14Z,17Z)); TG(14:0/14:0/22:5(7Z,10Z,13Z,16Z,19Z)); TG(14:0/14:0/22:6(4Z,7Z,10Z,13Z,16Z,19Z)); TG(14:0/14:0/O-18:0); TG(14:0/15:0/14:0); TG(14:0/15:0/15:0); TG(14:0/15:0/16:0); TG(14:0/15:0/18:0); TG(14:0/15:0/20:0); TG(14:0/15:0/22:0); TG(14:0/15:0/24:0); TG(14:0/15:0/14:1(9Z)); TG(14:0/15:0/16:1(9Z)); TG(14:0/15:0/18:1(11Z)); TG(14:0/15:0/18:1(9Z)); TG(14:0/15:0/20:1(11Z)); TG(14:0/15:0/20:3(5Z,8Z,11Z)); TG(14:0/15:0/22:1(13Z)); TG(14:0/15:0/24:1(15Z)); TG(14:0/15:0/18:2(9Z,12Z)); TG(14:0/15:0/18:3(6Z,9Z,12Z)); TG(14:0/15:0/20:2n6); TG(14:0/15:0/20:3n6); TG(14:0/15:0/20:4(5Z,8Z,11Z,14Z)); TG(14:0/15:0/22:2(13Z,16Z)); TG(14:0/15:0/22:4(7Z,10Z,13Z,16Z)); TG(14:0/15:0/22:5(4Z,7Z,10Z,13Z,16Z)); TG(14:0/15:0/18:3(9Z,12Z,15Z)); TG(14:0/15:0/18:4(6Z,9Z,12Z,15Z)); TG(14:0/15:0/20:4(8Z,11Z,14Z,17Z)); TG(14:0/15:0/20:5(5Z,8Z,11Z,14Z,17Z)); TG(14:0/15:0/22:5(7Z,10Z,13Z,16Z,19Z)); TG(14:0/15:0/22:6(4Z,7Z,10Z,13Z,16Z,19Z)); TG(14:0/15:0/O-18:0); TG(14:0/16:0/14:0); TG(14:0/16:0/15:0); TG(14:0/16:0/16:0); TG(14:0/16:0/18:0); TG(14:0/16:0/20:0); TG(14:0/16:0/22:0); TG(14:0/16:0/24:0); TG(14:0/16:0/14:1(9Z)); TG(14:0/16:0/16:1(9Z)); TG(14:0/16:0/18:1(11Z)); TG(14:0/16:0/18:1(9Z)); TG(14:0/16:0/20:1(11Z)); TG(14:0/16:0/20:3(5Z,8Z,11Z)); TG(14:0/16:0/22:1(13Z)); TG(14:0/16:0/24:1(15Z)); TG(14:0/16:0/18:2(9Z,12Z)); TG(14:0/16:0/18:3(6Z,9Z,12Z)); TG(14:0/16:0/20:2n6); TG(14:0/16:0/20:3n6); TG(14:0/16:0/20:4(5Z,8Z,11Z,14Z)); TG(14:0/16:0/22:2(13Z,16Z)); TG(14:0/16:0/22:4(7Z,10Z,13Z,16Z)); TG(14:0/16:0/22:5(4Z,7Z,10Z,13Z,16Z)); TG(14:0/16:0/18:3(9Z,12Z,15Z)); TG(14:0/16:0/18:4(6Z,9Z,12Z,15Z)); TG(14:0/16:0/20:4(8Z,11Z,14Z,17Z)); TG(14:0/16:0/20:5(5Z,8Z,11Z,14Z,17Z)); TG(14:0/16:0/22:5(7Z,10Z,13Z,16Z,19Z)); TG(14:0/16:0/22:6(4Z,7Z,10Z,13Z,16Z,19Z)); TG(14:0/16:0/O-18:0); TG(14:0/18:0/14:0); TG(14:0/18:0/15:0); TG(14:0/18:0/16:0); TG(14:0/18:0/18:0); TG(14:0/18:0/20:0); TG(14:0/18:0/22:0); TG(14:0/18:0/24:0)